# Cardiolipin Biosynthesis CL(22:5(4Z,7Z,10Z,13Z,16Z)/22:5(7Z,10Z,13Z,16Z,19Z)/22:6(4Z,7Z,10Z,13Z,16Z,19Z)/16:1(9Z)) (SMP0080206, PW081222)

Organism: Bos taurus
Category: Metabolic

## Summary
Cardiolipin (CL) is an important component of the inner mitochondrial membrane where it constitutes about 20% of the total lipid composition. It is essential for the optimal function of numerous enzymes that are involved in mitochondrial energy metabolism. (Wikipedia) Cardiolipin biosynthesis occurs mainly in the mitochondria, but there also exists an alternative synthesis route for CDP-diacylglycerol that takes place in the endoplasmic reticulum. This second route may supplement this pathway. All membrane-localized enzymes are coloured dark green in the image. First, dihydroxyacetone phosphate (or glycerone phosphate) from glycolysis is used by the cytosolic enzyme glycerol-3-phosphate dehydrogenase [NAD(+)] to synthesize sn-glycerol 3-phosphate. Second, the mitochondrial outer membrane enzyme glycerol-3-phosphate acyltransferase esterifies an acyl-group to the sn-1 position of sn-glycerol 3-phosphate to form 1-acyl-sn-glycerol 3-phosphate (lysophosphatidic acid or LPA). Third, the enzyme 1-acyl-sn-glycerol-3-phosphate acyltransferase converts LPA into phosphatidic acid (PA or 1,2-diacyl-sn-glycerol 3-phosphate) by esterifying an acyl-group to the sn-2 position of the glycerol backbone. PA is then transferred to the inner mitochondrial membrane to continue cardiolipin synthesis. Fourth, magnesium-dependent phosphatidate cytidylyltransferase catalyzes the conversion of PA into CDP-diacylglycerol. Fifth, CDP-diacylglycerol--glycerol-3-phosphate 3-phosphatidyltransferase synthesizes phosphatidylglycerophosphate (PGP). Sixth, phosphatidylglycerophosphatase and protein-tyrosine phosphatase dephosphorylates PGP to form phosphatidylglycerol (PG). Last, cardiolipin synthase catalyzes the synthesis of cardiolipin by transferring a phosphatidyl group from a second CDP-diacylglycerol to PG. It requires a divalent metal cation cofactor.

## Steps
1. NADH + Dihydroxyacetone phosphate + Hydrogen Ion => NAD + Glycerol 3-phosphate; catalyst: Glycerol-3-phosphate dehydrogenase [NAD(+)], cytoplasmic (GPD1)
2. Osbondoyl-CoA + Glycerol 3-phosphate => Coenzyme A + LPA(22:5(4Z,7Z,10Z,13Z,16Z)/0:0); catalyst: Dihydroxyacetone phosphate acyltransferase (GNPAT)
3. Clupanodonoyl-CoA + LPA(22:5(4Z,7Z,10Z,13Z,16Z)/0:0) => Coenzyme A + PA(22:5(4Z,7Z,10Z,13Z,16Z)/22:5(7Z,10Z,13Z,16Z,19Z)); catalyst: 1-acyl-sn-glycerol-3-phosphate acyltransferase delta (AGPAT4)
4. Transport: PA(22:5(4Z,7Z,10Z,13Z,16Z)/22:5(7Z,10Z,13Z,16Z,19Z)) [Mitochondrial Outer Membrane] => PA(22:5(4Z,7Z,10Z,13Z,16Z)/22:5(7Z,10Z,13Z,16Z,19Z)) [Mitochondrial Inner Membrane]
5. Cytidine triphosphate + PA(22:5(4Z,7Z,10Z,13Z,16Z)/22:5(7Z,10Z,13Z,16Z,19Z)) => Pyrophosphate + CDP-DG(22:5(4Z,7Z,10Z,13Z,16Z)/22:5(7Z,10Z,13Z,16Z,19Z)); catalyst: Phosphatidate cytidylyltransferase 2 (CDS2); EC 2.7.7.41
6. CDP-DG(22:5(4Z,7Z,10Z,13Z,16Z)/22:5(7Z,10Z,13Z,16Z,19Z)) + Glycerol 3-phosphate => Cytidine monophosphate + PGP(22:5(4Z,7Z,10Z,13Z,16Z)/22:5(7Z,10Z,13Z,16Z,19Z)); catalyst: CDP-diacylglycerol--glycerol-3-phosphate 3-phosphatidyltransferase, mitochondrial (PGS1); EC 2.7.8.5
7. Water + PGP(22:5(4Z,7Z,10Z,13Z,16Z)/22:5(7Z,10Z,13Z,16Z,19Z)) => Phosphate + PG(22:5(4Z,7Z,10Z,13Z,16Z)/22:5(7Z,10Z,13Z,16Z,19Z)); catalyst: Protein tyrosine phosphatase, mitochondrial 1 (PTPMT1)
8. PG(22:5(4Z,7Z,10Z,13Z,16Z)/22:5(7Z,10Z,13Z,16Z,19Z)) + CDP-DG(22:6(4Z,7Z,10Z,13Z,16Z,19Z)/16:1(9Z)) => Cytidine monophosphate + CL(22:5(4Z,7Z,10Z,13Z,16Z)/22:5(7Z,10Z,13Z,16Z,19Z)/22:6(4Z,7Z,10Z,13Z,16Z,19Z)/16:1(9Z)); catalyst: CRLS1 protein (CRLS1)

## Linked pathways
Glycolysis via Dihydroxyacetone phosphate

## Proteins
Glycerol-3-phosphate dehydrogenase [NAD(+)], cytoplasmic (GPD1, Q5EA88); Phosphatidate cytidylyltransferase 2 (CDS2, A0JNC1); Dihydroxyacetone phosphate acyltransferase (GNPAT, A4IF87); CDP-diacylglycerol--glycerol-3-phosphate 3-phosphatidyltransferase, mitochondrial (PGS1, Q2KJ28); CRLS1 protein (CRLS1, A5PJS7); Protein tyrosine phosphatase, mitochondrial 1 (PTPMT1, Q2NKZ7); 1-acyl-sn-glycerol-3-phosphate acyltransferase delta (AGPAT4, Q5E9R2)

## Metabolites
CDP-DG(22:5(4Z,7Z,10Z,13Z,16Z)/22:5(7Z,10Z,13Z,16Z,19Z)); CDP-DG(22:6(4Z,7Z,10Z,13Z,16Z,19Z)/16:1(9Z)); CL(22:5(4Z,7Z,10Z,13Z,16Z)/22:5(7Z,10Z,13Z,16Z,19Z)/22:6(4Z,7Z,10Z,13Z,16Z,19Z)/16:1(9Z)); Clupanodonoyl-CoA; Coenzyme A; Cytidine monophosphate; Cytidine triphosphate; Dihydroxyacetone phosphate; Glycerol 3-phosphate; Hydrogen Ion; LPA(22:5(4Z,7Z,10Z,13Z,16Z)/0:0); NAD; NADH; Osbondoyl-CoA; PA(22:5(4Z,7Z,10Z,13Z,16Z)/22:5(7Z,10Z,13Z,16Z,19Z)); PG(22:5(4Z,7Z,10Z,13Z,16Z)/22:5(7Z,10Z,13Z,16Z,19Z)); PGP(22:5(4Z,7Z,10Z,13Z,16Z)/22:5(7Z,10Z,13Z,16Z,19Z)); Phosphate; Pyrophosphate; Water